One subsystem of iYL1228 strain model KP12772, a genome-scale metabolic model of Klebsiella pneumoniae strain KP12772: 21 reactions and 24 genes.

- D-Erythrose 4-phosphate + H2O + Phosphoenolpyruvate => 2-Dehydro-3-deoxy-D-arabino-heptonate 7-phosphate + Phosphate in the cytosol. 3-deoxy-D-arabino-heptulosonate 7-phosphate synthetase (EC 2.5.1.54), encoded by aroF or aroG or aroH.
- 2-Dehydro-3-deoxy-D-arabino-heptonate 7-phosphate => 3-Dehydroquinate + Phosphate in the cytosol. 3-dehydroquinate synthase (EC 4.2.3.4), encoded by aroB.
- 3-Dehydroquinate => 3-Dehydroshikimate + H2O in the cytosol. 3-dehydroquinate dehydratase, irreversible (EC 4.2.1.10), encoded by aroD.
- 3-Dehydroshikimate + H+ + NADPH <=> NADP+ + Shikimate in the cytosol. Shikimate dehydrogenase (EC 1.1.1.25, 1.1.1.282), encoded by aroE or aroE.
- ATP C10H12N5O13P3 + Shikimate => ADP C10H12N5O10P2 + H+ + Shikimate 5-phosphate in the cytosol. Shikimate kinase (EC 2.7.1.71), encoded by aroK or aroL.
- Phosphoenolpyruvate + Shikimate 5-phosphate <=> 5-O-(1-Carboxyvinyl)-3-phosphoshikimate + Phosphate in the cytosol. 3-phosphoshikimate 1-carboxyvinyltransferase (EC 2.5.1.19), encoded by aroA.
- 5-O-(1-Carboxyvinyl)-3-phosphoshikimate => Chorismate + Phosphate in the cytosol. Chorismate synthase (EC 4.2.3.5), encoded by aroC.
- Chorismate + L-Glutamine => Anthranilate + L-Glutamate + H+ + Pyruvate in the cytosol. Anthranilate synthase (EC 4.1.3.27), encoded by trpD and trpE.
- Acetyl-CoA + Anthranilate => N-Acetylanthranilate + CoA in the cytosol. Acetyl-CoA:anthranilate acetyltransferase, encoded by nhoA.
- Anthranilate + 5-Phospho-alpha-D-ribose 1-diphosphate => Diphosphate + N-(5-Phospho-D-ribosyl)anthranilate in the cytosol. Anthranilate phosphoribosyltransferase (EC 2.4.2.18), encoded by trpD.
- N-(5-Phospho-D-ribosyl)anthranilate => 1-(2-Carboxyphenylamino)-1-deoxy-D-ribulose 5-phosphate in the cytosol. Phosphoribosylanthranilate isomerase (irreversible) (EC 5.3.1.24), encoded by trpC.
- 1-(2-Carboxyphenylamino)-1-deoxy-D-ribulose 5-phosphate + H+ => C'-(3-Indolyl)-glycerol 3-phosphate + CO2 + H2O in the cytosol. Indole-3-glycerol-phosphate synthase (EC 4.1.1.48), encoded by trpC.
- C'-(3-Indolyl)-glycerol 3-phosphate + L-Serine => Glyceraldehyde 3-phosphate + H2O + L-Tryptophan in the cytosol. Tryptophan synthase (indoleglycerol phosphate) (EC 4.2.1.20), encoded by trpB and trpA.
- C'-(3-Indolyl)-glycerol 3-phosphate => Glyceraldehyde 3-phosphate + Indole in the cytosol. Tryptophan synthase (indoleglycerol phosphate) (EC 4.1.2.8, 4.2.1.20), encoded by trpB and trpA.
- Indole + L-Serine => H2O + L-Tryptophan in the cytosol. Tryptophan synthase (indole) (EC 4.2.1.122, 4.2.1.20), encoded by trpB and trpA.
- 2-Oxoglutarate + L-Phenylalanine <=> L-Glutamate + Phenylpyruvate in the cytosol. Phenylalanine transaminase (EC 2.6.1.1, 2.6.1.5, 2.6.1.57), encoded by ybdL or aspC or KPN_01365 or tyrB or ilvE.
- 2-Oxoglutarate + L-Tyrosine <=> 3-(4-Hydroxyphenyl)pyruvate + L-Glutamate in the cytosol. Tyrosine transaminase (EC 2.6.1.1, 2.6.1.5, 2.6.1.57), encoded by KPN_01365 or tyrB or ybdL or aspC.
- Chorismate => Prephenate in the cytosol. Chorismate mutase (EC 5.4.99.5), encoded by pheA or tyrA.
- NAD+ + Prephenate => 3-(4-Hydroxyphenyl)pyruvate + CO2 + NADH in the cytosol. Prephenate dehydrogenase (EC 1.3.1.12), encoded by tyrA.
- H+ + Prephenate => CO2 + H2O + Phenylpyruvate in the cytosol. Prephenate dehydratase (EC 4.2.1.51, 4.2.1.91), encoded by pheA.
- H2O + Phosphotyrosine => Phosphate + L-Tyrosine in the periplasm. Phospho-L-tyrosine phosphatase (periplasmic), encoded by aphA.

Genes: nhoA, trpD, trpE, pheA, tyrA, aroC, aroF, aroG, aroH, aroB, aroD, trpC, ybdL, aspC, KPN_01365, tyrB, ilvE, aroA, aroE, aroK, aroL, trpB, trpA, aphA

Subsystem: Tyrosine, Tryptophan, and Phenylalanine Metabolism